One subsystem of Lactobacillus_delbrueckii_subsp__bulgaricus_ATCC_11842_SEED_model (Waschina/gapseqEval), a genome-scale metabolic model of Lactobacillus delbrueckii: 84 reactions and 33 genes.
The model file names no subsystems; reactions are grouped by the subsystem or pathway that their identifiers have in BiGG, VMH, KEGG or MetaCyc, so a group may be only a fragment of its pathway.

1. L-methionine R-oxide transport via ABC system
   H2O [cytosol_0] + ATP [cytosol_0] + L-methionine R-oxide [extracellular_0] -> ADP [cytosol_0] + Phosphate [cytosol_0] + H+ [cytosol_0] + L-methionine R-oxide [cytosol_0]
   Genes: (fig|390333.7.peg.739 or fig|390333.7.peg.90) and unknown gene and fig|390333.7.peg.741

2. Lead (Pb+2) ABC transporter
   H2O [cytosol_0] + ATP [cytosol_0] + Pb [cytosol_0] -> ADP [cytosol_0] + Phosphate [cytosol_0] + H+ [cytosol_0] + Pb [extracellular_0]
   Genes: fig|390333.7.peg.1100 or fig|390333.7.peg.607

3. glycine transport in/out via proton symport, EC 2.A.3.1.-
   Glycine [extracellular_0] + H+ [extracellular_0] <-> Glycine [cytosol_0] + H+ [cytosol_0]
   Genes: fig|390333.7.peg.1604

4. salicin transport via PEP:Pyr PTS
   Phosphoenolpyruvate [cytosol_0] + Salicin [extracellular_0] <-> Pyruvate [cytosol_0] + Salicin-6P [cytosol_0]
   Genes: fig|390333.7.peg.526 and unknown genes

5. D-glucosamine transport via PEP:Pyr PTS
   Phosphoenolpyruvate [cytosol_0] + GLUM [extracellular_0] <-> Pyruvate [cytosol_0] + D-Glucosamine phosphate [cytosol_0]
   Genes: fig|390333.7.peg.526 and unknown gene

6. D-fructose transport via PEP:Pyr PTS
   Phosphoenolpyruvate [cytosol_0] + D-Fructose [extracellular_0] <-> Pyruvate [cytosol_0] + D-fructose-1-phosphate [cytosol_0]
   Genes: fig|390333.7.peg.1791 and unknown gene and fig|390333.7.peg.1791 and fig|390333.7.peg.526 and fig|390333.7.peg.1791

7. mannitol transport via PEP:Pyr PTS
   Phosphoenolpyruvate [cytosol_0] + D-Mannitol [extracellular_0] <-> Pyruvate [cytosol_0] + D-mannitol-1-phosphate [cytosol_0]
   Genes: unknown genes and fig|390333.7.peg.526

8. maltose transport via PEP:Pyr PTS
   Phosphoenolpyruvate [cytosol_0] + Maltose [extracellular_0] <-> Pyruvate [cytosol_0] + maltose-6-phosphate [cytosol_0]
   Genes: unknown genes and fig|390333.7.peg.526

9. sucrose transport via PEP:Pyr PTS
   Phosphoenolpyruvate [cytosol_0] + Sucrose [extracellular_0] <-> Pyruvate [cytosol_0] + 6-Phosphosucrose [cytosol_0]
   Genes: unknown genes and fig|390333.7.peg.526 and unknown gene

10. Galactitol transport via PEP:Pyr PTS
   Phosphoenolpyruvate [cytosol_0] + Dulcose [extracellular_0] <-> Pyruvate [cytosol_0] + Galactitol 1-phosphate [cytosol_0]
   Genes: unknown genes and fig|390333.7.peg.526 and unknown gene

11. N-Acetyl-D-glucosamine transport via PEP:Pyr PTS
   Phosphoenolpyruvate [cytosol_0] + N-Acetyl-D-glucosamine [extracellular_0] <-> Pyruvate [cytosol_0] + N-Acetyl-D-glucosamine 6-phosphate [cytosol_0]
   Genes: unknown gene and fig|390333.7.peg.526 and unknown genes

12. arbutin transport via PEP:Pyr PTS
   Phosphoenolpyruvate [cytosol_0] + Ursin [extracellular_0] <-> Pyruvate [cytosol_0] + Arbutin-6P [cytosol_0]
   Genes: unknown genes and fig|390333.7.peg.526 and unknown genes

13. D-sorbitol transport via PEP:Pyr PTS
   Phosphoenolpyruvate [cytosol_0] + Sorbitol [extracellular_0] <-> Pyruvate [cytosol_0] + Sorbitol 6-phosphate [cytosol_0]
   Genes: fig|390333.7.peg.526 and unknown genes

14. D-mannose transport via PEP:Pyr PTS
   Phosphoenolpyruvate [cytosol_0] + D-Mannose [extracellular_0] <-> Pyruvate [cytosol_0] + D-mannose-6-phosphate [cytosol_0]
   Genes: fig|390333.7.peg.1607 or (fig|390333.7.peg.1609 and unknown gene and fig|390333.7.peg.526 and fig|390333.7.peg.1609 and fig|390333.7.peg.1608)

15. D glucose transport via PEP Pyr PTS
   D-Glucose [extracellular_0] + Phosphoenolpyruvate [cytosol_0] <-> Pyruvate [cytosol_0] + D-glucose-6-phosphate [cytosol_0]
   Genes: unknown genes and fig|390333.7.peg.526 and unknown genes

16. trehalose transport via PEP:Pyr PTS
   Phosphoenolpyruvate [cytosol_0] + TRHL [extracellular_0] <-> Pyruvate [cytosol_0] + Trehalose 6-phosphate [cytosol_0]
   Genes: unknown gene and fig|390333.7.peg.526 and unknown genes

17. cellobiose transport via PEP:Pyr PTS
   Phosphoenolpyruvate [cytosol_0] + CELB [extracellular_0] <-> Pyruvate [cytosol_0] + cellobiose 6-phoshate [cytosol_0]
   Genes: unknown gene and (fig|390333.7.peg.492 or fig|390333.7.peg.1871)

18. Glucose-6-phosphate transport via phosphate antiport
   2 Phosphate [extracellular_0] + D-glucose-6-phosphate [cytosol_0] -> D-glucose-6-phosphate [extracellular_0] + 2 Phosphate [cytosol_0]
   Genes: unknown gene

19. Cadmium translocating P type ATPase, EC 3.6.3.3, 3.6.3.46, 3.A.3.-.-
   H2O [cytosol_0] + ATP [cytosol_0] + Cd2+ [cytosol_0] -> ADP [cytosol_0] + Phosphate [cytosol_0] + H+ [cytosol_0] + Cd2+ [extracellular_0]
   Genes: fig|390333.7.peg.1100 or fig|390333.7.peg.607

20. H2Ot5
   H2O [cytosol_0] -> H2O [extracellular_0]
   Genes: unknown gene

21. Ammonia transport via diffusion
   NH3 [extracellular_0] <-> NH3 [cytosol_0]
   Genes: fig|390333.7.peg.1491

22. arginine/ornithine antiporter
   L-Arginine [extracellular_0] + Ornithine [cytosol_0] <-> L-Arginine [cytosol_0] + Ornithine [extracellular_0]
   Genes: fig|390333.7.peg.877 or fig|390333.7.peg.1641 or fig|390333.7.peg.1639

23. nonpolar amino acid transporting ATPase, EC 3.6.3.22
   H2O [cytosol_0] + ATP [cytosol_0] + L-Methionine [extracellular_0] -> ADP [cytosol_0] + Phosphate [cytosol_0] + L-Methionine [cytosol_0] + H+ [cytosol_0]
   Genes: (fig|390333.7.peg.90 or fig|390333.7.peg.739) and unknown gene and fig|390333.7.peg.741

24. zinc transport via ABC system, EC 3.A.1.15.-, 7.2.2.s
   H2O [cytosol_0] + ATP [cytosol_0] + Zn2+ [extracellular_0] -> ADP [cytosol_0] + Phosphate [cytosol_0] + Zn2+ [cytosol_0] + H+ [cytosol_0]
   Genes: fig|390333.7.peg.1789 and unknown genes

25. D serine transport via proton symport, EC 2.A.3.1.-
   H+ [extracellular_0] + D-Serine [extracellular_0] <-> H+ [cytosol_0] + D-Serine [cytosol_0]
   Genes: fig|390333.7.peg.1604

26. SERt2, EC 2.A.42.-.-
   L-Serine [extracellular_0] + H+ [extracellular_0] <-> L-Serine [cytosol_0] + H+ [cytosol_0]
   Genes: fig|390333.7.peg.1604

27. D methionine transport via ABC system, EC 7.4.2.j
   H2O [cytosol_0] + ATP [cytosol_0] + D-Methionine [extracellular_0] -> ADP [cytosol_0] + Phosphate [cytosol_0] + H+ [cytosol_0] + D-Methionine [cytosol_0]
   Genes: (fig|390333.7.peg.90 or fig|390333.7.peg.739) and fig|390333.7.peg.741 and unknown gene

28. Butyro-betaine ABC transport
   H2O [cytosol_0] + ATP [cytosol_0] + Butyro-betaine [extracellular_0] -> ADP [cytosol_0] + Phosphate [cytosol_0] + H+ [cytosol_0] + Butyro-betaine [cytosol_0]
   Genes: fig|390333.7.peg.1054 and fig|390333.7.peg.1053 and fig|390333.7.peg.1053

29. Xanthine ion-coupled transport, EC 2.A.40.-.-
   H+ [extracellular_0] + XAN [extracellular_0] <-> H+ [cytosol_0] + XAN [cytosol_0]
   Genes: fig|390333.7.peg.264

30. riboflavin transport in via proton symport
   H+ [extracellular_0] + Riboflavin [extracellular_0] <-> H+ [cytosol_0] + Riboflavin [cytosol_0]
   Genes: fig|390333.7.peg.786

31. D alanine transport via proton symport, EC 2.A.3.1.-
   H+ [extracellular_0] + D-Alanine [extracellular_0] <-> H+ [cytosol_0] + D-Alanine [cytosol_0]
   Genes: fig|390333.7.peg.1604 or (unknown gene and fig|390333.7.peg.1604)

32. Glycine betaine transport via ABC system, EC 3.A.1.12.-
   H2O [cytosol_0] + ATP [cytosol_0] + BET [extracellular_0] -> ADP [cytosol_0] + Phosphate [cytosol_0] + H+ [cytosol_0] + BET [cytosol_0]
   Genes: (fig|390333.7.peg.1054 and fig|390333.7.peg.1053 and fig|390333.7.peg.1053) or fig|390333.7.peg.1054

33. ATP phosphohydrolase ferric ion transporting, EC 3.6.3.30, 7.2.2.e
   H2O [cytosol_0] + ATP [cytosol_0] + fe3 [extracellular_0] -> ADP [cytosol_0] + Phosphate [cytosol_0] + H+ [cytosol_0] + fe3 [cytosol_0]
   Genes: unknown gene

34. Proton sodium antiport
   H+ [cytosol_0] + Na+ [extracellular_0] <-> H+ [extracellular_0] + Na+ [cytosol_0]
   Genes: fig|390333.7.peg.1889 or (fig|390333.7.peg.1614 and fig|390333.7.peg.1889)

35. cobalt transport in/out via permease (no H+)
   Co2+ [cytosol_0] <-> Co2+ [extracellular_0]
   Genes: fig|390333.7.peg.1661

36. arsenobetaine transport in via ABC system
   H2O [cytosol_0] + ATP [cytosol_0] + ARSENOBETAINE [extracellular_0] -> ADP [cytosol_0] + Phosphate [cytosol_0] + H+ [cytosol_0] + ARSENOBETAINE [cytosol_0]
   Genes: fig|390333.7.peg.1054 and fig|390333.7.peg.1053 and fig|390333.7.peg.1053

37. L-methionine S-oxide transport via ABC system
   H2O [cytosol_0] + ATP [cytosol_0] + L-Methionine S-oxide [extracellular_0] -> ADP [cytosol_0] + Phosphate [cytosol_0] + H+ [cytosol_0] + L-Methionine S-oxide [cytosol_0]
   Genes: fig|390333.7.peg.741 and unknown gene and (fig|390333.7.peg.739 or fig|390333.7.peg.90)

38. Mercury (Hg+2) ABC transporter
   H2O [cytosol_0] + ATP [cytosol_0] + Hg2+ [cytosol_0] -> ADP [cytosol_0] + Phosphate [cytosol_0] + H+ [cytosol_0] + Hg2+ [extracellular_0]
   Genes: fig|390333.7.peg.607 or fig|390333.7.peg.1100

39. Hypoxanthine ion-coupled transport
   H+ [extracellular_0] + HYXN [extracellular_0] <-> H+ [cytosol_0] + HYXN [cytosol_0]
   Genes: fig|390333.7.peg.1926

40. Crotono-betaine ABC transport
   H2O [cytosol_0] + ATP [cytosol_0] + crotonobetaine [extracellular_0] -> ADP [cytosol_0] + Phosphate [cytosol_0] + H+ [cytosol_0] + crotonobetaine [cytosol_0]
   Genes: fig|390333.7.peg.1054 and fig|390333.7.peg.1053 and fig|390333.7.peg.1053

41. Biotin ABC transporter
   H2O [cytosol_0] + ATP [cytosol_0] + BIOT [extracellular_0] -> ADP [cytosol_0] + Phosphate [cytosol_0] + H+ [cytosol_0] + BIOT [cytosol_0]
   Genes: fig|390333.7.peg.71

42. O2 transport via diffusion
   O2 [extracellular_0] <-> O2 [cytosol_0]
   Genes: unknown gene

43. Uracil permease, EC 2.A.40.-.-
   H+ [extracellular_0] + Uracil [extracellular_0] <-> H+ [cytosol_0] + Uracil [cytosol_0]
   Genes: fig|390333.7.peg.494

44. ATP phosphohydrolase polar amino acid importing, EC 3.6.3.21, 7.4.2.1
   H2O [cytosol_0] + ATP [cytosol_0] + L-Glutamine [extracellular_0] -> ADP [cytosol_0] + Phosphate [cytosol_0] + L-Glutamine [cytosol_0] + H+ [cytosol_0]
   Genes: fig|390333.7.peg.467 or fig|390333.7.peg.1925

45. Potassium uptake, EC 1.A.1.-.-
   K+ [extracellular_0] <-> K+ [cytosol_0]
   Genes: fig|390333.7.peg.1432

46. thiamine transport via ABC system, EC 7.6.2.p
   H2O [cytosol_0] + ATP [cytosol_0] + Thiamin [extracellular_0] -> ADP [cytosol_0] + Phosphate [cytosol_0] + H+ [cytosol_0] + Thiamin [cytosol_0]
   Genes: unknown gene and fig|390333.7.peg.131 and fig|390333.7.peg.130

47. CO2 transporter via diffusion
   CO2 [extracellular_0] <-> CO2 [cytosol_0]
   Genes: unknown gene

48. oligopeptide transporting ATPase, EC 3.6.3.23, 3.A.1.5.-
   ATP [cytosol_0] + Ala-His [extracellular_0] + H2O [cytosol_0] -> Phosphate [cytosol_0] + Ala-His [cytosol_0] + H+ [cytosol_0] + ADP [cytosol_0]
   Genes: unknown gene

49. Tripolyphosphate transport in via proton symport
   H+ [extracellular_0] + Triphosphate [extracellular_0] -> Triphosphate [cytosol_0] + H+ [cytosol_0]
   Genes: unknown gene

50. ARGt2
   L-Arginine [extracellular_0] + H+ [extracellular_0] -> L-Arginine [cytosol_0] + H+ [cytosol_0]
   Genes: unknown gene

51. spermidine transport via ABC system, EC 3.6.3.31
   Spermidine [extracellular_0] + H2O [cytosol_0] + ATP [cytosol_0] -> ADP [cytosol_0] + H+ [cytosol_0] + Spermidine [cytosol_0] + Phosphate [cytosol_0]
   Genes: unknown gene

52. chlorideion transport out via diffusion
   Cl- [extracellular_0] -> Cl- [cytosol_0]
   Genes: unknown gene

53. NADH dehydrogenase (demethylmenaquinone-8 & 2.8 protons), EC 1.6.5.3
   2.8 H+ [extracellular_0] + 2-Demethylmenaquinol 8 [cytosol_0] + NAD [cytosol_0] -> 3.8 H+ [cytosol_0] + NADH [cytosol_0] + 2-Demethylmenaquinone 8 [cytosol_0]
   Genes: unknown gene

54. TYRt6, EC 2.A.3.1.-
   H+ [extracellular_0] + L-Tyrosine [extracellular_0] -> H+ [cytosol_0] + L-Tyrosine [cytosol_0]
   Genes: unknown gene

55. Branched chain amino acid:H+ symporter (Isoleucine)
   L-Isoleucine [extracellular_0] + H+ [extracellular_0] -> L-Isoleucine [cytosol_0] + H+ [cytosol_0]
   Genes: unknown gene

56. oligopeptide transporting ATPase, EC 3.6.3.23, 3.A.1.5.-
   ATP [cytosol_0] + Ala-Leu [extracellular_0] + H2O [cytosol_0] -> Phosphate [cytosol_0] + ADP [cytosol_0] + H+ [cytosol_0] + Ala-Leu [cytosol_0]
   Genes: unknown gene

57. EX_pro_L_e
   L-Proline [extracellular_0] -> L-Proline [cytosol_0]
   Genes: unknown gene

58. L-tryptophan transport in via proton symport, EC 2.A.3.1.-
   L-Tryptophan [extracellular_0] + H+ [extracellular_0] -> H+ [cytosol_0] + L-Tryptophan [cytosol_0]
   Genes: unknown gene

59. PHEt6, EC 2.A.3.1.-
   H+ [extracellular_0] + L-Phenylalanine [extracellular_0] -> L-Phenylalanine [cytosol_0] + H+ [cytosol_0]
   Genes: unknown gene

60. CoA transporter
   CoA [extracellular_0] -> CoA [cytosol_0]
   Genes: unknown gene

61. oxidized glutathione irreversible uniport
   Oxidized glutathione [extracellular_0] -> Oxidized glutathione [cytosol_0]
   Genes: unknown gene

62. thiosulfate transport via ABC system, EC 3.6.3.25, 7.3.2.d
   ATP [cytosol_0] + H2O [cytosol_0] + H2S2O3 [extracellular_0] -> Phosphate [cytosol_0] + H2S2O3 [cytosol_0] + ADP [cytosol_0] + H+ [cytosol_0]
   Genes: unknown gene

63. Menaquinone transport
   Menaquinone 7 [extracellular_0] -> Menaquinone 7 [cytosol_0]
   Genes: unknown gene

64. Heme transport via ABC system
   H2O [cytosol_0] + Heme [extracellular_0] + ATP [cytosol_0] -> ADP [cytosol_0] + H+ [cytosol_0] + Phosphate [cytosol_0] + Heme [cytosol_0]
   Genes: unknown gene

65. sulfate transport in via proton symport, EC 2.A.53.-.-
   Sulfate [extracellular_0] + H+ [extracellular_0] -> H+ [cytosol_0] + Sulfate [cytosol_0]
   Genes: unknown gene

66. L-valine transport in via proton symport
   L-Valine [extracellular_0] + H+ [extracellular_0] -> L-Valine [cytosol_0] + H+ [cytosol_0]
   Genes: unknown gene

67. Octadecanoate transport via proton symport
   H+ [extracellular_0] + ocdca [extracellular_0] -> ocdca [cytosol_0] + H+ [cytosol_0]
   Genes: unknown gene

68. NADP transporter
   NADP [extracellular_0] -> NADP [cytosol_0]
   Genes: unknown gene

69. calcium transport in/out via proton antiporter, EC 2.A.19.-.-
   Ca2+ [extracellular_0] + H+ [cytosol_0] -> Ca2+ [cytosol_0] + H+ [extracellular_0]
   Genes: unknown gene

70. Nucleoside transport (GTP)
   GTP [extracellular_0] -> GTP [cytosol_0]
   Genes: unknown gene

71. M-diaminopimelic acid ABC transport, EC 7.4.2.-
   H2O [cytosol_0] + meso-2,6-Diaminopimelate [extracellular_0] + ATP [cytosol_0] -> ADP [cytosol_0] + H+ [cytosol_0] + meso-2,6-Diaminopimelate [cytosol_0] + Phosphate [cytosol_0]
   Genes: unknown gene

72. manganese transport in via proton symport, EC 2.A.55.-.-
   Mn2+ [extracellular_0] + H+ [extracellular_0] -> Mn2+ [cytosol_0] + H+ [cytosol_0]
   Genes: unknown gene

73. folate transport via proton simport
   H+ [extracellular_0] + Folate [extracellular_0] -> H+ [cytosol_0] + Folate [cytosol_0]
   Genes: unknown gene

74. a ketoglutaratemalate translocator extracellular
   2-Oxoglutarate [cytosol_0] + L-Malate [extracellular_0] -> 2-Oxoglutarate [extracellular_0] + L-Malate [cytosol_0]
   Genes: unknown gene

75. nonpolar amino acid transporting ATPase, EC 3.6.3.22
   H2O [cytosol_0] + ATP [cytosol_0] + L-Leucine [extracellular_0] -> ADP [cytosol_0] + L-Leucine [cytosol_0] + H+ [cytosol_0] + Phosphate [cytosol_0]
   Genes: unknown gene

76. ATP phosphohydrolase polar amino acid importing, EC 3.6.3.21
   L-Lysine [extracellular_0] + H2O [cytosol_0] + ATP [cytosol_0] -> Phosphate [cytosol_0] + H+ [cytosol_0] + L-Lysine [cytosol_0] + ADP [cytosol_0]
   Genes: unknown gene

77. ATP phosphohydrolase polar amino acid importing, EC 3.6.3.21
   ATP [cytosol_0] + H2O [cytosol_0] + L-Histidine [extracellular_0] -> ADP [cytosol_0] + Phosphate [cytosol_0] + L-Histidine [cytosol_0] + H+ [cytosol_0]
   Genes: unknown gene

78. Pantothenate sodium symporter
   PAN [extracellular_0] + Na+ [extracellular_0] -> Na+ [cytosol_0] + PAN [cytosol_0]
   Genes: unknown gene

79. ATP phosphohydrolase polar amino acid importing, EC 3.6.3.21
   L-Glutamate [extracellular_0] + H2O [cytosol_0] + ATP [cytosol_0] -> L-Glutamate [cytosol_0] + ADP [cytosol_0] + Phosphate [cytosol_0] + H+ [cytosol_0]
   Genes: unknown gene

80. GMP transport via proton symport
   GMP [extracellular_0] + H+ [extracellular_0] -> GMP [cytosol_0] + H+ [cytosol_0]
   Genes: unknown gene

81. Copper transport via ABC system
   H2O [cytosol_0] + ATP [cytosol_0] + Cu2+ [extracellular_0] -> ADP [cytosol_0] + Phosphate [cytosol_0] + Cu2+ [cytosol_0] + H+ [cytosol_0]
   Genes: fig|390333.7.peg.1100 or fig|390333.7.peg.607

82. Copper transporting ATPase, EC 3.6.3.-, 3.6.3.4, 3.A.3.-.-
   H2O [cytosol_0] + ATP [cytosol_0] + Cu2+ [cytosol_0] -> ADP [cytosol_0] + Phosphate [cytosol_0] + Cu2+ [extracellular_0] + H+ [cytosol_0]
   Genes: fig|390333.7.peg.1100 or fig|390333.7.peg.607

83. Mg2 plus importing ATPase, EC 3.6.3.2, 7.2.2.m
   H2O [cytosol_0] + ATP [cytosol_0] + Mg [extracellular_0] -> ADP [cytosol_0] + Phosphate [cytosol_0] + H+ [cytosol_0] + Mg [cytosol_0]
   Genes: unknown gene

84. magnesium transport in/out via permease (no H+), EC 1.A.35.-.-
   Mg [cytosol_0] <-> Mg [extracellular_0]
   Genes: fig|390333.7.peg.1661

Genes: fig|390333.7.peg.739, fig|390333.7.peg.90, fig|390333.7.peg.741, fig|390333.7.peg.1100, fig|390333.7.peg.607, fig|390333.7.peg.1604, fig|390333.7.peg.526, fig|390333.7.peg.1791, fig|390333.7.peg.1491, fig|390333.7.peg.877, fig|390333.7.peg.1641, fig|390333.7.peg.1639, fig|390333.7.peg.1789, fig|390333.7.peg.1054, fig|390333.7.peg.1053, fig|390333.7.peg.264, fig|390333.7.peg.786, fig|390333.7.peg.1607, fig|390333.7.peg.1609, fig|390333.7.peg.1608, fig|390333.7.peg.1889, fig|390333.7.peg.1614, fig|390333.7.peg.1661, fig|390333.7.peg.1926, fig|390333.7.peg.71, fig|390333.7.peg.494, fig|390333.7.peg.467, fig|390333.7.peg.1925, fig|390333.7.peg.1432, fig|390333.7.peg.131, fig|390333.7.peg.130, fig|390333.7.peg.492, fig|390333.7.peg.1871

Subsystem: Transport